Purine synthesis in Lactobacillus delbrueckii
Subsystem of Lactobacillus_delbrueckii_subsp_bulgaricus_ATCC_BAA_365 (opencobra/cobratoolbox), a genome-scale metabolic model of Lactobacillus delbrueckii. It holds 11 reactions and 12 genes.

- N6-(1,2-Dicarboxyethyl)-AMP <-> AMP + Fumarate in the cytosol. adenylsuccinate lyase (EC 4.3.2.2), encoded by 321956.5.peg.1163.
- (S)-2-[5-Amino-1-(5-phospho-D-ribosyl)imidazole-4-carboxamido]succinate <-> Fumarate + 5-Amino-1-(5-Phospho-D-ribosyl)imidazole-4-carboxamide in the cytosol. adenylosuccinate lyase (EC 4.3.2.2), encoded by 321956.5.peg.1163.
- 5-Amino-1-(5-Phospho-D-ribosyl)imidazole-4-carboxamide + 10-Formyltetrahydrofolate <-> 5-Formamido-1-(5-phospho-D-ribosyl)imidazole-4-carboxamide + 5,6,7,8-Tetrahydrofolate in the cytosol. phosphoribosylaminoimidazolecarboxamide formyltransferase (EC 2.1.2.3), encoded by 321956.5.peg.1155.
- Water + IMP <-> 5-Formamido-1-(5-phospho-D-ribosyl)imidazole-4-carboxamide in the cytosol. IMP cyclohydrolase (EC 2.1.2.3, 3.5.4.10), encoded by 321956.5.peg.1155.
- Water + 5-Phospho-alpha-D-ribose 1-diphosphate + L-glutamine -> Diphosphate + L-glutamate(1-) + 5-Phospho-beta-D-ribosylamine in the cytosol. glutamine phosphoribosyldiphosphate amidotransferase (EC 2.4.2.14), encoded by 321956.5.peg.1158.
- ATP + Glycine + 5-Phospho-beta-D-ribosylamine -> proton + hydrogenphosphate + ADP + N1-(5-Phospho-D-ribosyl)glycinamide in the cytosol. phosphoribosylglycinamide synthetase, encoded by 321956.5.peg.1154.
- 10-Formyltetrahydrofolate + N1-(5-Phospho-D-ribosyl)glycinamide -> proton + 5,6,7,8-Tetrahydrofolate + N2-Formyl-N1-(5-phospho-D-ribosyl)glycinamide in the cytosol. phosphoribosylglycinamide formyltransferase, irreversible, encoded by 321956.5.peg.1156.
- Water + ATP + L-glutamine + N2-Formyl-N1-(5-phospho-D-ribosyl)glycinamide -> proton + hydrogenphosphate + L-glutamate(1-) + ADP + 2-(Formamido)-N1-(5-phospho-D-ribosyl)acetamidine in the cytosol. phosphoribosylformylglycinamidine synthase (EC 6.3.5.3), encoded by 321956.5.peg.1159 or (321956.5.peg.1160 and 321956.5.peg.1161).
- ATP + 2-(Formamido)-N1-(5-phospho-D-ribosyl)acetamidine -> 2 proton + hydrogenphosphate + 5-amino-1-(5-phospho-D-ribosyl)imidazole + ADP in the cytosol. phosphoribosylaminoimidazole synthase (EC 6.3.3.1), encoded by 321956.7.peg.1311.
- 5-amino-1-(5-phospho-D-ribosyl)imidazole + ATP + Bicarbonate -> proton + hydrogenphosphate + 5-amino-1-(5-phospho-D-ribosyl)imidazole-4-carboxylate + ADP in the cytosol. Phosphoribosylaminoimidazole carboxylase, encoded by 321956.7.peg.1318 and 321956.7.peg.1319.
- 5-amino-1-(5-phospho-D-ribosyl)imidazole-4-carboxylate + ATP + L-aspartate(1-) -> proton + hydrogenphosphate + ADP + (S)-2-[5-Amino-1-(5-phospho-D-ribosyl)imidazole-4-carboxamido]succinate in the cytosol. phosphoribosylaminoimidazolesuccinocarboxamide synthase (EC 6.3.2.6), encoded by 321956.5.peg.1162.